Staphylococcus aureus subsp. aureus USA300_TCH1516_GCF_000017085.1.seed (wupeng1998/PEAR): Transport
Organism: Staphylococcus aureus subsp. aureus USA300
126 reactions and 156 genes.
The model file names no subsystems; reactions are grouped by the subsystem or pathway that their identifiers have in BiGG, VMH, KEGG or MetaCyc, so a group may be only a fragment of its pathway.

1. ADNt2r (rxn05318_c0)
   H+ [extracellular] + Adenosine [extracellular] <=> H+ [cytosol] + Adenosine [cytosol]
   Genes: WP_000547794.1

2. nitrite transport in via proton symport, reversible (rxn05625_c0)
   H+ [extracellular] + Nitrite [extracellular] <=> H+ [cytosol] + Nitrite [cytosol]
   Genes: WP_000659770.1 or WP_000572040.1 or WP_000278558.1

3. Nitrate reductase (Menaquinol-8) (periplasm) (rxn09003_c0)
   2 H+ [cytosol] + Nitrate [cytosol] + Menaquinol 8 [cytosol] <=> H2O [cytosol] + 2 H+ [extracellular] + Nitrite [cytosol] + Menaquinone 8 [cytosol]
   Genes: WP_001118736.1 or (WP_000606768.1 and WP_000692645.1 and WP_000934151.1 and WP_000514391.1)

4. Nitrate reductase cytochrome-c type (2 protons translocated) (rxn14427_c0)
   3 H+ [extracellular] + Nitrate [cytosol] + Cytochrome-C-red [cytosol] <=> H2O [cytosol] + Nitrite [cytosol] + Cytochrome-C-ox [cytosol]
   Genes: WP_000448222.1 or WP_001118736.1 or WP_000692645.1 or WP_000606768.1 or WP_000514391.1 or WP_000934151.1

5. Urea transport via facilitate diffusion (rxn05667_c0)
   Urea [extracellular] <=> Urea [cytosol]
   Genes: WP_000691095.1

6. hydrogenase (ubiquinone-8: 2 protons) (periplasm) (rxn08734_c0), EC 1.18.99.1
   2 H+ [cytosol] + H2 [cytosol] + Ubiquinone-8 [cytosol] => 2 H+ [extracellular] + Ubiquinol-8 [cytosol]
   Genes: WP_000381849.1

7. L-methionine R-oxide transport via ABC system (rxn05614_c0)
   H2O [cytosol] + ATP [cytosol] + L-methionine R-oxide [extracellular] => ADP [cytosol] + Phosphate [cytosol] + H+ [cytosol] + L-methionine R-oxide [cytosol]
   Genes: (WP_000467994.1 or WP_000520233.1) and (WP_000732326.1 or WP_000825521.1)

8. Lead (Pb+2) ABC transporter (rxn10344_c0)
   H2O [cytosol] + ATP [cytosol] + Pb [cytosol] => ADP [cytosol] + Phosphate [cytosol] + H+ [cytosol] + Pb [extracellular]
   Genes: WP_001063476.1 or WP_000024128.1

9. glycine transport in/out via proton symport (rxn05582_c0), EC 2.A.3.1.-
   Glycine [extracellular] + H+ [extracellular] <=> Glycine [cytosol] + H+ [cytosol]
   Genes: WP_000101538.1 or WP_000818525.1

10. arsenobetaine transport in via proton symport (rxn05505_c0)
   H+ [extracellular] + ARSENOBETAINE [extracellular] <=> H+ [cytosol] + ARSENOBETAINE [cytosol]
   Genes: WP_001088978.1 or WP_000792345.1

11. deoxyuridine transport in via proton symport (periplasm) (rxn08376_c0)
   H+ [extracellular] + Deoxyuridine [extracellular] <=> H+ [cytosol] + Deoxyuridine [cytosol]
   Genes: WP_000547794.1

12. phosphate ABC transporter permease protein (rxn11268_c0)
   PPi [cytosol] + H+ [cytosol] => PPi [extracellular] + H+ [extracellular]
   Genes: WP_000120368.1

13. salicin transport via PEP:Pyr PTS (rxn05647_c0)
   Phosphoenolpyruvate [cytosol] + Salicin [extracellular] <=> Pyruvate [cytosol] + Salicin-6P [cytosol]
   Genes: WP_000040054.1

14. D-glucosamine transport via PEP:Pyr PTS (rxn05569_c0)
   Phosphoenolpyruvate [cytosol] + GLUM [extracellular] <=> Pyruvate [cytosol] + D-Glucosamine phosphate [cytosol]
   Genes: WP_000040054.1

15. D-fructose transport via PEP:Pyr PTS (rxn05560_c0)
   Phosphoenolpyruvate [cytosol] + D-Fructose [extracellular] <=> Pyruvate [cytosol] + D-fructose-1-phosphate [cytosol]
   Genes: WP_001266541.1 or WP_000040054.1 or WP_001266541.1 or WP_001266541.1

16. mannitol transport via PEP:Pyr PTS (rxn05617_c0)
   Phosphoenolpyruvate [cytosol] + D-Mannitol [extracellular] <=> Pyruvate [cytosol] + D-mannitol-1-phosphate [cytosol]
   Genes: WP_001292149.1 or WP_000040054.1 or WP_000083807.1 or WP_000083807.1

17. maltose transport via PEP:Pyr PTS (rxn05607_c0)
   Phosphoenolpyruvate [cytosol] + Maltose [extracellular] <=> Pyruvate [cytosol] + maltose-6-phosphate [cytosol]
   Genes: WP_000040054.1 or WP_000991502.1 or WP_000991502.1

18. sucrose transport via PEP:Pyr PTS (rxn05655_c0)
   Phosphoenolpyruvate [cytosol] + Sucrose [extracellular] <=> Pyruvate [cytosol] + 6-Phosphosucrose [cytosol]
   Genes: WP_000040054.1 or WP_001108126.1 or WP_001108126.1

19. Galactitol transport via PEP:Pyr PTS (rxn05567_c0)
   Phosphoenolpyruvate [cytosol] + Dulcose [extracellular] <=> Pyruvate [cytosol] + Galactitol 1-phosphate [cytosol]
   Genes: WP_000040054.1 or WP_000815795.1 or WP_000120104.1 or WP_000531476.1

20. N-Acetyl-D-glucosamine transport via PEP:Pyr PTS (rxn05485_c0)
   Phosphoenolpyruvate [cytosol] + N-Acetyl-D-glucosamine [extracellular] <=> Pyruvate [cytosol] + N-Acetyl-D-glucosamine 6-phosphate [cytosol]
   Genes: WP_000040054.1

21. arbutin transport via PEP:Pyr PTS (rxn05501_c0)
   Phosphoenolpyruvate [cytosol] + Ursin [extracellular] <=> Pyruvate [cytosol] + Arbutin-6P [cytosol]
   Genes: WP_000040054.1

22. Lactose transport via PEP:Pyr PTS (rxn10865_c0)
   Phosphoenolpyruvate [cytosol] + LACT [extracellular] <=> Pyruvate [cytosol] + Lactose-6-phosphate [cytosol]
   Genes: WP_001078309.1 or WP_000983330.1 or WP_000983330.1

23. D-sorbitol transport via PEP:Pyr PTS (periplasm) (rxn09242_c0)
   Phosphoenolpyruvate [cytosol] + Sorbitol [extracellular] <=> Pyruvate [cytosol] + Sorbitol 6-phosphate [cytosol]
   Genes: WP_000040054.1

24. D-mannose transport via PEP:Pyr PTS (rxn05610_c0)
   Phosphoenolpyruvate [cytosol] + D-Mannose [extracellular] <=> Pyruvate [cytosol] + D-mannose-6-phosphate [cytosol]
   Genes: WP_000706115.1 or WP_000706115.1 or WP_000706115.1 or WP_000040054.1

25. D-glucose transport via PEP:Pyr PTS (rxn05226_c0)
   D-Glucose [extracellular] + Phosphoenolpyruvate [cytosol] <=> Pyruvate [cytosol] + D-glucose-6-phosphate [cytosol]
   Genes: WP_000040054.1 or WP_000473652.1 or WP_000473675.1 or WP_001227724.1 or WP_000437472.1 or WP_001012747.1 or WP_000954261.1 or WP_000050762.1 or WP_001227724.1 or WP_000473675.1 or WP_001227724.1 or WP_000473675.1

26. trehalose transport via PEP:Pyr PTS (rxn02005_c0)
   Phosphoenolpyruvate [cytosol] + TRHL [extracellular] <=> Pyruvate [cytosol] + Trehalose 6-phosphate [cytosol]
   Genes: WP_000040054.1 or WP_000279374.1 or WP_000279374.1

27. N-acetylmuramate transport via PEP:Pyr PTS (periplasm) (rxn08048_c0)
   Phosphoenolpyruvate [cytosol] + N-Acetylmuramate [extracellular] <=> Pyruvate [cytosol] + MurNAc 6-phosphate [cytosol]
   Genes: WP_000159750.1 or WP_000159750.1

28. Cadmium-translocating P-type ATPase (rxn05516_c0), EC 3.6.3.3, 3.6.3.46, 3.A.3.-.-
   H2O [cytosol] + ATP [cytosol] + Cd2+ [cytosol] => ADP [cytosol] + Phosphate [cytosol] + H+ [cytosol] + Cd2+ [extracellular]
   Genes: WP_001063476.1 or WP_000024128.1

29. INSt2r (rxn05316_c0)
   H+ [extracellular] + Inosine [extracellular] <=> H+ [cytosol] + Inosine [cytosol]
   Genes: WP_000547794.1

30. Na+/glutamate symport (rxn05298_c0)
   L-Glutamate [extracellular] + Na+ [extracellular] <=> L-Glutamate [cytosol] + Na+ [cytosol]
   Genes: WP_000571584.1

31. GLUt2 (rxn05297_c0)
   L-Glutamate [extracellular] + H+ [extracellular] <=> L-Glutamate [cytosol] + H+ [cytosol]
   Genes: WP_001173165.1

32. Transport of cytidine, extracellular (rxn05198_c0)
   H+ [extracellular] + Cytidine [extracellular] <=> H+ [cytosol] + Cytidine [cytosol]
   Genes: WP_000547794.1

33. cytidine transport in via sodium symport (rxn10857_c0)
   Cytidine [extracellular] + Na+ [extracellular] <=> Cytidine [cytosol] + Na+ [cytosol]
   Genes: WP_001022961.1

34. glycerol-3-phosphate transport in via proton symport (rxn05578_c0)
   H+ [extracellular] + Glycerol-3-phosphate [extracellular] <=> H+ [cytosol] + Glycerol-3-phosphate [cytosol]
   Genes: WP_001010111.1

35. Transport of thymidine, extracellular (rxn05200_c0)
   H+ [extracellular] + Thymidine [extracellular] <=> H+ [cytosol] + Thymidine [cytosol]
   Genes: WP_000547794.1

36. thymidine transport in via sodium symport (rxn10892_c0)
   Thymidine [extracellular] + Na+ [extracellular] <=> Thymidine [cytosol] + Na+ [cytosol]
   Genes: WP_001022961.1

37. oligopeptide-transporting ATPase (rxn05539_c0), EC 3.6.3.23, 3.A.1.5.-
   H2O [cytosol] + ATP [cytosol] + Cys-Gly [extracellular] => ADP [cytosol] + Phosphate [cytosol] + H+ [cytosol] + Cys-Gly [cytosol]
   Genes: WP_000057899.1 or WP_000920052.1 or WP_000073898.1

38. D-gluconate transport via proton symport, reversible (rxn05571_c0)
   H+ [extracellular] + GLCN [extracellular] <=> H+ [cytosol] + GLCN [cytosol]
   Genes: WP_000481425.1

39. arginine/ornithine antiporter (periplasm) (rxn08153_c0)
   L-Arginine [extracellular] + Ornithine [cytosol] <=> L-Arginine [cytosol] + Ornithine [extracellular]
   Genes: WP_001005842.1 or WP_000344142.1 or WP_000432077.1

40. nickel transport via ABC system (rxn05174_c0), EC 3.6.3.24, 7.2.2.i
   H2O [cytosol] + ATP [cytosol] + Ni2+ [extracellular] => ADP [cytosol] + Phosphate [cytosol] + H+ [cytosol] + Ni2+ [cytosol]
   Genes: WP_000590517.1 or WP_000912324.1 or WP_000173869.1 or WP_000548932.1 or WP_000584765.1 or WP_000760756.1 or WP_000469949.1 or WP_000215642.1 or WP_001224176.1 or WP_001229077.1 or WP_000472235.1

41. uridine transport in via sodium symport (rxn10895_c0)
   Uridine [extracellular] + Na+ [extracellular] <=> Uridine [cytosol] + Na+ [cytosol]
   Genes: WP_001022961.1

42. Uridine permease (rxn05199_c0)
   H+ [extracellular] + Uridine [extracellular] <=> H+ [cytosol] + Uridine [cytosol]
   Genes: WP_000547794.1

43. phosphate-transporting ATPase (rxn05145_c0), EC 3.6.3.27, 3.A.1.7.-, 7.3.2.1
   H2O [cytosol] + ATP [cytosol] + Phosphate [extracellular] => ADP [cytosol] + 2 Phosphate [cytosol] + H+ [cytosol]
   Genes: WP_000759232.1 or WP_000079447.1 or WP_000991302.1 or WP_000154162.1 or WP_000571178.1 or WP_000911019.1 or WP_000908176.1 or WP_000590850.1 or WP_000763048.1 or WP_000593436.1 or WP_000773921.1 or WP_000450297.1 or WP_000204625.1

44. nonpolar-amino-acid-transporting ATPase (rxn05219_c0), EC 3.6.3.22
   H2O [cytosol] + ATP [cytosol] + L-Methionine [extracellular] => ADP [cytosol] + Phosphate [cytosol] + L-Methionine [cytosol] + H+ [cytosol]
   Genes: ((WP_000467994.1 or WP_000520233.1) and (WP_000732326.1 or WP_000825521.1)) or WP_000571218.1 or WP_000569286.1

45. cytochrome oxidase bo3 (ubiquinol-8: 2.5 protons) (rxn10113_c0)
   0.5 O2 [cytosol] + 2.5 H+ [cytosol] + Ubiquinol-8 [cytosol] => H2O [cytosol] + 2.5 H+ [extracellular] + Ubiquinone-8 [cytosol]
   Genes: (WP_000638456.1 and WP_000381849.1) or WP_000079317.1

46. Transport of citrate, extracellular (rxn05211_c0), EC 2.A.1.6.-
   H+ [extracellular] + Citrate [extracellular] <=> H+ [cytosol] + Citrate [cytosol]
   Genes: WP_001083499.1

47. Transport of deoxyadenosine, extracellular (rxn05317_c0)
   H+ [extracellular] + Deoxyadenosine [extracellular] <=> H+ [cytosol] + Deoxyadenosine [cytosol]
   Genes: WP_000547794.1

48. Choline ABC transport (rxn05184_c0)
   H2O [cytosol] + ATP [cytosol] + Choline sulfate [extracellular] => ADP [cytosol] + Phosphate [cytosol] + H+ [cytosol] + Choline sulfate [cytosol]
   Genes: WP_000948970.1

49. zinc transport via ABC system (rxn05150_c0), EC 3.A.1.15.-, 7.2.2.s
   H2O [cytosol] + ATP [cytosol] + Zn2+ [extracellular] => ADP [cytosol] + Phosphate [cytosol] + Zn2+ [cytosol] + H+ [cytosol]
   Genes: WP_000564316.1 or WP_000727762.1 or WP_001213908.1

50. choline transport via ABC system (rxn05159_c0)
   H2O [cytosol] + ATP [cytosol] + Choline [extracellular] => ADP [cytosol] + Phosphate [cytosol] + H+ [cytosol] + Choline [cytosol]
   Genes: WP_000721553.1 or WP_000569120.1 or WP_000948970.1 or WP_000398941.1

51. choline transport via proton symport (periplasm) (rxn08213_c0)
   H+ [extracellular] + Choline [extracellular] <=> H+ [cytosol] + Choline [cytosol]
   Genes: WP_000711870.1

52. FE3t4 (rxn05292_c0)
   fe3 [extracellular] => fe3 [cytosol]
   Genes: WP_000737193.1 and WP_000186217.1

53. Transport of deoxycytidine, extracellular (rxn05205_c0)
   H+ [extracellular] + Deoxycytidine [extracellular] <=> H+ [cytosol] + Deoxycytidine [cytosol]
   Genes: WP_000547794.1

54. D-serine transport via proton symport (rxn05649_c0), EC 2.A.3.1.-
   H+ [extracellular] + D-Serine [extracellular] <=> H+ [cytosol] + D-Serine [cytosol]
   Genes: WP_000101538.1 or WP_000818525.1

55. spermidine transport via ABC system (rxn05175_c0), EC 3.6.3.31
   H2O [cytosol] + ATP [cytosol] + Spermidine [extracellular] => ADP [cytosol] + Phosphate [cytosol] + H+ [cytosol] + Spermidine [cytosol]
   Genes: WP_000872390.1 or WP_000433551.1 or WP_000819690.1 or WP_001246561.1

56. SERt2 (rxn05307_c0), EC 2.A.42.-.-
   L-Serine [extracellular] + H+ [extracellular] <=> L-Serine [cytosol] + H+ [cytosol]
   Genes: WP_000101538.1 or WP_000818525.1

57. L-carnitine outward transport (H+ antiport) (rxn08262_c0)
   H+ [extracellular] + Carnitine [extracellular] <=> H+ [cytosol] + Carnitine [cytosol]
   Genes: WP_000711870.1

58. ferrichrome transport via ABC system (rxn05188_c0)
   H2O [cytosol] + ATP [cytosol] + Ferrichrome [extracellular] => ADP [cytosol] + Phosphate [cytosol] + H+ [cytosol] + Ferrichrome [cytosol]
   Genes: (WP_000989091.1 and WP_000974906.1) or (WP_000754443.1 and WP_000616842.1 and (WP_000876318.1 or WP_001245577.1)) or WP_000625882.1 or WP_001214661.1 or WP_001081351.1

59. D-methionine transport via ABC system (rxn05183_c0), EC 7.4.2.j
   H2O [cytosol] + ATP [cytosol] + D-Methionine [extracellular] => ADP [cytosol] + Phosphate [cytosol] + H+ [cytosol] + D-Methionine [cytosol]
   Genes: (WP_000467994.1 or WP_000520233.1) and (WP_000732326.1 or WP_000825521.1)

60. Aspartate-H+ symport (rxn05217_c0)
   L-Aspartate [extracellular] + H+ [extracellular] <=> L-Aspartate [cytosol] + H+ [cytosol]
   Genes: WP_001173165.1

61. L-alanine transport in via proton symport (rxn05496_c0)
   L-Alanine [extracellular] + H+ [extracellular] <=> L-Alanine [cytosol] + H+ [cytosol]
   Genes: WP_000651160.1

62. Alanine-Sodium symporter (rxn05215_c0)
   L-Alanine [extracellular] + Na+ [extracellular] <=> L-Alanine [cytosol] + Na+ [cytosol]
   Genes: WP_000651160.1

63. Butyro-betaine ABC transport (rxn05193_c0)
   H2O [cytosol] + ATP [cytosol] + Butyro-betaine [extracellular] => ADP [cytosol] + Phosphate [cytosol] + H+ [cytosol] + Butyro-betaine [cytosol]
   Genes: WP_000180991.1 and WP_000180991.1 and WP_000589260.1

64. Gly-Cys ABC transporters (rxn12848_c0), EC 3.A.1.5.-
   H2O [cytosol] + ATP [cytosol] + Gly-Cys [extracellular] => ADP [cytosol] + Phosphate [cytosol] + H+ [cytosol] + Gly-Cys [cytosol]
   Genes: WP_000427770.1 or WP_000786734.1 or WP_001067049.1 or WP_000140050.1

65. deoxyguanosine transport in via proton symport (periplasm) (rxn08323_c0)
   H+ [extracellular] + Deoxyguanosine [extracellular] <=> H+ [cytosol] + Deoxyguanosine [cytosol]
   Genes: WP_000547794.1

66. putrescine transport via ABC system (rxn05163_c0), EC 3.6.3.31
   H2O [cytosol] + ATP [cytosol] + Putrescine [extracellular] => ADP [cytosol] + Phosphate [cytosol] + H+ [cytosol] + Putrescine [cytosol]
   Genes: WP_000872390.1 or WP_000433551.1 or WP_000819690.1 or WP_001246561.1

67. Xanthine ion-coupled transport (rxn05202_c0), EC 2.A.40.-.-
   H+ [extracellular] + XAN [extracellular] <=> H+ [cytosol] + XAN [cytosol]
   Genes: WP_000793009.1

68. riboflavin transport in via proton symport (rxn05645_c0)
   H+ [extracellular] + Riboflavin [extracellular] <=> H+ [cytosol] + Riboflavin [cytosol]
   Genes: WP_001186912.1

69. deoxyinosine transport in via proton symport (periplasm) (rxn08343_c0)
   H+ [extracellular] + Deoxyinosine [extracellular] <=> H+ [cytosol] + Deoxyinosine [cytosol]
   Genes: WP_000547794.1

70. ATP phosphohydrolase (disaccharide-importing) (rxn05608_c0), EC 3.6.3.18
   H2O [cytosol] + ATP [cytosol] + Amylotriose [extracellular] => ADP [cytosol] + Phosphate [cytosol] + H+ [cytosol] + Amylotriose [cytosol]
   Genes: WP_000818914.1

71. Heme transport via ABC system (rxn05148_c0)
   H2O [cytosol] + ATP [cytosol] + Heme [extracellular] => ADP [cytosol] + Phosphate [cytosol] + Heme [cytosol] + H+ [cytosol]
   Genes: WP_000989091.1 and (WP_001214661.1 or WP_001081351.1) and WP_000974906.1

72. D-alanine transport via proton symport (rxn05494_c0), EC 2.A.3.1.-
   H+ [extracellular] + D-Alanine [extracellular] <=> H+ [cytosol] + D-Alanine [cytosol]
   Genes: WP_000651160.1 or WP_000101538.1 or WP_000818525.1 or WP_000101538.1 or WP_000818525.1

73. a-ketoglutarate/malate translocator, extracellular (rxn09699_c0)
   2-Oxoglutarate [cytosol] + L-Malate [extracellular] <=> 2-Oxoglutarate [extracellular] + L-Malate [cytosol]
   Genes: WP_000432356.1

74. K(+)-importing ATPase (rxn08762_c0), EC 3.6.3.10, 3.6.3.12, 7.2.2.d
   H2O [cytosol] + ATP [cytosol] + K+ [extracellular] => ADP [cytosol] + Phosphate [cytosol] + H+ [cytosol] + K+ [cytosol]
   Genes: WP_001092411.1 or WP_000402656.1 or WP_000546584.1

75. Maltose-ABC transport (rxn05170_c0), EC 3.6.3.18, 3.6.3.19, 3.A.1.1.-
   H2O [cytosol] + ATP [cytosol] + Maltose [extracellular] => ADP [cytosol] + Phosphate [cytosol] + H+ [cytosol] + Maltose [cytosol]
   Genes: WP_000162661.1 or WP_000034961.1 or WP_000818914.1 or WP_000166888.1

76. L-lactate reversible transport via proton symport (rxn05602_c0)
   H+ [extracellular] + L-Lactate [extracellular] <=> H+ [cytosol] + L-Lactate [cytosol]
   Genes: WP_000960852.1 or WP_000173902.1

77. L-lysine transport in via proton symport (periplasm) (rxn08854_c0)
   L-Lysine [extracellular] + H+ [extracellular] <=> L-Lysine [cytosol] + H+ [cytosol]
   Genes: WP_000049154.1

78. Glycine betaine transport via ABC system (rxn05181_c0), EC 3.A.1.12.-
   H2O [cytosol] + ATP [cytosol] + BET [extracellular] => ADP [cytosol] + Phosphate [cytosol] + H+ [cytosol] + BET [cytosol]
   Genes: (WP_000180991.1 and WP_000180991.1 and WP_000589260.1) or WP_000589260.1

79. Glycine betaine transport via proton symport, reversible (rxn05579_c0), EC 2.A.1.6.-
   H+ [extracellular] + BET [extracellular] <=> H+ [cytosol] + BET [cytosol]
   Genes: WP_000347061.1 or WP_001088978.1 or WP_000792345.1 or WP_000711870.1

80. Inorganic phosphate transporter (rxn05312_c0), EC 2.A.20.-.-
   Phosphate [cytosol] + H+ [cytosol] => Phosphate [extracellular] + H+ [extracellular]
   Genes: WP_000120368.1

81. formate transport in via proton symport (rxn05559_c0)
   Formate [extracellular] + H+ [extracellular] <=> Formate [cytosol] + H+ [cytosol]
   Genes: WP_000659770.1 or WP_000572040.1

82. Proton sodium antiport (rxn05209_c0)
   H+ [cytosol] + Na+ [extracellular] <=> H+ [extracellular] + Na+ [cytosol]
   Genes: WP_000402172.1 or WP_001185692.1 or WP_000395153.1 or (WP_000977737.1 and (WP_000402172.1 or WP_001185692.1 or WP_000395153.1))

83. manganese transport in via proton symport (rxn05618_c0), EC 2.A.55.-.-
   Mn2+ [extracellular] + H+ [extracellular] => Mn2+ [cytosol] + H+ [cytosol]
   Genes: WP_001060842.1

84. cobalt (Co+2) transport via diffusion (extracellular to periplasm) (rxn08241_c0)
   Co2+ [cytosol] <=> Co2+ [extracellular]
   Genes: WP_001185431.1 or WP_000633068.1

85. arsenobetaine transport in via ABC system (rxn05504_c0)
   H2O [cytosol] + ATP [cytosol] + ARSENOBETAINE [extracellular] => ADP [cytosol] + Phosphate [cytosol] + H+ [cytosol] + ARSENOBETAINE [cytosol]
   Genes: WP_000180991.1 and WP_000180991.1 and WP_000589260.1

86. L-methionine S-oxide transport via ABC system (rxn05613_c0)
   H2O [cytosol] + ATP [cytosol] + L-Methionine S-oxide [extracellular] => ADP [cytosol] + Phosphate [cytosol] + H+ [cytosol] + L-Methionine S-oxide [cytosol]
   Genes: (WP_000467994.1 or WP_000520233.1) and (WP_000732326.1 or WP_000825521.1)

87. Mercury (Hg+2) ABC transporter (periplasm) (rxn08715_c0)
   H2O [cytosol] + ATP [cytosol] + Hg2+ [cytosol] => ADP [cytosol] + Phosphate [cytosol] + H+ [cytosol] + Hg2+ [extracellular]
   Genes: WP_001063476.1 or WP_000024128.1

88. Fe(III)dicitrate-ABC transport (rxn05189_c0), EC 3.6.3.34, 7.2.2.r
   H2O [cytosol] + ATP [cytosol] + Fe(III)dicitrate [extracellular] => ADP [cytosol] + Phosphate [cytosol] + H+ [cytosol] + Fe(III)dicitrate [cytosol]
   Genes: WP_001790232.1

89. nitrate transport in via proton symport (rxn05627_c0)
   H+ [extracellular] + Nitrate [extracellular] <=> H+ [cytosol] + Nitrate [cytosol]
   Genes: WP_000278558.1

90. Nitrate reductase (Ubiquinol-8) (periplasm) (rxn09001_c0), EC 1.7.99.4
   2 H+ [cytosol] + Nitrate [cytosol] + Ubiquinol-8 [cytosol] => H2O [cytosol] + 2 H+ [extracellular] + Nitrite [cytosol] + Ubiquinone-8 [cytosol]
   Genes: WP_000606768.1 and WP_000692645.1 and WP_000934151.1 and WP_000514391.1

91. phosphate transport in/out via three Na+ symporter (rxn05313_c0), EC 2.A.58.-.-
   Phosphate [extracellular] + 3 Na+ [extracellular] <=> Phosphate [cytosol] + 3 Na+ [cytosol]
   Genes: WP_001791835.1

92. cytochrome oxidase bd (menaquinol-8: 2 protons) (periplasm) (rxn08287_c0)
   0.5 O2 [cytosol] + 2 H+ [cytosol] + Menaquinol 8 [cytosol] => H2O [cytosol] + 2 H+ [extracellular] + Menaquinone 8 [cytosol]
   Genes: WP_000079317.1 or WP_000638456.1 or WP_000381849.1

93. monosaccharide-transporting ATPase (rxn05160_c0), EC 3.6.3.17
   H2O [cytosol] + ATP [cytosol] + D-Ribose [extracellular] => ADP [cytosol] + Phosphate [cytosol] + H+ [cytosol] + D-Ribose [cytosol]
   Genes: WP_000747850.1 or WP_000029211.1

94. Hypoxanthine ion-coupled transport (rxn05201_c0)
   H+ [extracellular] + HYXN [extracellular] <=> H+ [cytosol] + HYXN [cytosol]
   Genes: WP_000800700.1

95. Crotono-betaine ABC transport (rxn05192_c0)
   H2O [cytosol] + ATP [cytosol] + crotonobetaine [extracellular] => ADP [cytosol] + Phosphate [cytosol] + H+ [cytosol] + crotonobetaine [cytosol]
   Genes: WP_000180991.1 and WP_000180991.1 and WP_000589260.1

96. maltohexaose transport via ABC system (periplasm) (rxn08869_c0)
   H2O [cytosol] + ATP [cytosol] + Maltohexaose [extracellular] => ADP [cytosol] + Phosphate [cytosol] + H+ [cytosol] + Maltohexaose [cytosol]
   Genes: WP_000818914.1

97. Biotin ABC transporter (rxn05223_c0)
   H2O [cytosol] + ATP [cytosol] + BIOT [extracellular] => ADP [cytosol] + Phosphate [cytosol] + H+ [cytosol] + BIOT [cytosol]
   Genes: WP_000208736.1

98. ABC-type manganese permease complex (rxn05149_c0), EC 3.6.3.35, 3.A.1.15.-, 7.2.2.c
   H2O [cytosol] + ATP [cytosol] + Mn2+ [extracellular] => ADP [cytosol] + Phosphate [cytosol] + Mn2+ [cytosol] + H+ [cytosol]
   Genes: WP_000894464.1 and WP_000889252.1 and WP_000737654.1

99. Uracil permease (rxn05197_c0), EC 2.A.40.-.-
   H+ [extracellular] + Uracil [extracellular] <=> H+ [cytosol] + Uracil [cytosol]
   Genes: WP_001178619.1 or WP_001178619.1

100. ATP phosphohydrolase (polar-amino-acid-importing) (rxn05155_c0), EC 3.6.3.21, 7.4.2.1
   H2O [cytosol] + ATP [cytosol] + L-Glutamine [extracellular] => ADP [cytosol] + Phosphate [cytosol] + L-Glutamine [cytosol] + H+ [cytosol]
   Genes: WP_000590809.1

101. Potassium uptake (rxn05206_c0), EC 1.A.1.-.-
   K+ [extracellular] <=> K+ [cytosol]
   Genes: WP_001077602.1

102. thiamine transport via ABC system (rxn05177_c0), EC 7.6.2.p
   H2O [cytosol] + ATP [cytosol] + Thiamin [extracellular] => ADP [cytosol] + Phosphate [cytosol] + H+ [cytosol] + Thiamin [cytosol]
   Genes: WP_000273253.1 or WP_000921968.1

103. L-cystine transport via ABC system (rxn10415_c0), EC 3.A.1.3.-
   H2O [cytosol] + ATP [cytosol] + L-Cystine [extracellular] <=> ADP [cytosol] + Phosphate [cytosol] + H+ [cytosol] + L-Cystine [cytosol]
   Genes: WP_000825929.1 or WP_000479576.1 or WP_000615461.1

104. D-alanyl-D-alanine (DalaDala) transport via ABC system (periplasm) (rxn08098_c0), EC 3.6.3.23
   H2O [cytosol] + ATP [cytosol] + Ala-Ala [extracellular] => ADP [cytosol] + Phosphate [cytosol] + H+ [cytosol] + Ala-Ala [cytosol]
   Genes: WP_000057899.1 or WP_000920052.1 or WP_000073898.1

105. H2Ot5 (rxn05319_c0)
   H2O [cytosol] => H2O [extracellular]

106. ATP phosphohydrolase (ferric-ion-transporting) (rxn05195_c0), EC 3.6.3.30, 7.2.2.e
   H2O [cytosol] + ATP [cytosol] + fe3 [extracellular] => ADP [cytosol] + Phosphate [cytosol] + H+ [cytosol] + fe3 [cytosol]

107. O2 transport via diffusion (rxn05468_c0)
   O2 [extracellular] <=> O2 [cytosol]

108. Methanol diffusion (rxn10570_c0)
   Methanol [extracellular] <=> Methanol [cytosol]

109. CO2 transporter via diffusion (rxn05467_c0)
   CO2 [extracellular] <=> CO2 [cytosol]

110. calcium transport in/out via proton antiporter (rxn05514_c0), EC 2.A.19.-.-
   Ca2+ [extracellular] + H+ [cytosol] => Ca2+ [cytosol] + H+ [extracellular]

111. Ammonia transport via diffusion (rxn05466_c0)
   NH3 [extracellular] => NH3 [cytosol]

112. transport of 4-hydroxybenzyl alcohol [extraorganism-cytosol](passive) (rxn12376_c0)
   4-Hydroxy-benzylalcohol [cytosol] => 4-Hydroxy-benzylalcohol [extracellular]

113. sulfate transport in via proton symport (rxn05651_c0), EC 2.A.53.-.-
   Sulfate [extracellular] + H+ [extracellular] => Sulfate [cytosol] + H+ [cytosol]

114. Chloride/proton antiport (rxn08233_c0)
   H+ [cytosol] + 2 Cl- [extracellular] => H+ [extracellular] + 2 Cl- [cytosol]

115. TRANS-RXNBWI-115525 (rxn29260_c0)
   H+ [cytosol] + fe3 [extracellular] => H+ [extracellular] + fe3 [cytosol]

116. Na+/Proline-L symporter (rxn05221_c0)
   L-Proline [extracellular] + Na+ [extracellular] <=> L-Proline [cytosol] + Na+ [cytosol]
   Genes: WP_000957015.1

117. L-proline transport via diffusion (extracellular to periplasm) (rxn09193_c0)
   L-Proline [cytosol] <=> L-Proline [extracellular]
   Genes: WP_000347061.1

118. L-proline transport in via proton symport (rxn05638_c0)
   H+ [extracellular] + L-Proline [extracellular] <=> H+ [cytosol] + L-Proline [cytosol]
   Genes: WP_000347061.1

119. Copper transport via ABC system (rxn10481_c0)
   H2O [cytosol] + ATP [cytosol] + Cu2+ [extracellular] => ADP [cytosol] + Phosphate [cytosol] + Cu2+ [cytosol] + H+ [cytosol]
   Genes: WP_001063476.1 or WP_000024128.1

120. Copper-transporting ATPase (rxn05528_c0), EC 3.6.3.-, 3.6.3.4, 3.A.3.-.-
   H2O [cytosol] + ATP [cytosol] + Cu2+ [cytosol] => ADP [cytosol] + Phosphate [cytosol] + Cu2+ [extracellular] + H+ [cytosol]
   Genes: WP_001063476.1 or WP_000024128.1

121. iron (II) transport via ABC system (rxn05555_c0)
   H2O [cytosol] + ATP [cytosol] + Fe2+ [extracellular] => ADP [cytosol] + Phosphate [cytosol] + H+ [cytosol] + Fe2+ [cytosol]
   Genes: WP_000895195.1

122. iron (II) transport via diffusion (extracellular to periplasm) (rxn08475_c0)
   Fe2+ [cytosol] <=> Fe2+ [extracellular]
   Genes: WP_000432907.1 or WP_000683699.1

123. magnesium transport in/out via permease (no H+) (rxn05616_c0), EC 1.A.35.-.-
   Mg [cytosol] <=> Mg [extracellular]
   Genes: WP_001185431.1 or WP_000633068.1

124. Mg2+-importing ATPase (rxn08924_c0), EC 3.6.3.2, 7.2.2.m
   H2O [cytosol] + ATP [cytosol] + Mg [extracellular] => ADP [cytosol] + Phosphate [cytosol] + H+ [cytosol] + Mg [cytosol]

125. cytochrome-aa oxidase (2 protons translocated) (rxn14424_c0)
   cytochrome-aa-red [cytosol] + 0.5 O2 [cytosol] + 4 H+ [cytosol] => cytochrome-aa-ox [cytosol] + H2O [cytosol] + 2 H+ [extracellular]

126. cytochrome-aa reductase (menaquinol: 2 protons) (rxn14423_c0)
   Menaquinol 8 [cytosol] + cytochrome-aa-ox [cytosol] => 2 H+ [extracellular] + Menaquinone 8 [cytosol] + cytochrome-aa-red [cytosol]

Genes: WP_000547794.1, WP_000659770.1, WP_000572040.1, WP_000278558.1, WP_000691095.1, WP_000381849.1, WP_000467994.1, WP_000520233.1, WP_000732326.1, WP_000825521.1, WP_001063476.1, WP_000024128.1, WP_000101538.1, WP_000818525.1, WP_001088978.1, WP_000792345.1, WP_000120368.1, WP_000040054.1, WP_000957015.1, WP_001266541.1, WP_000571584.1, WP_001010111.1, WP_001292149.1, WP_000083807.1, WP_000057899.1, WP_000920052.1, WP_000073898.1, WP_000481425.1, WP_001005842.1, WP_000344142.1, WP_000432077.1, WP_000590517.1, WP_000912324.1, WP_000173869.1, WP_000548932.1, WP_000584765.1, WP_000760756.1, WP_000469949.1, WP_000215642.1, WP_001224176.1, WP_001229077.1, WP_000472235.1, WP_000895195.1, WP_000991502.1, WP_001022961.1, WP_000759232.1, WP_000079447.1, WP_000991302.1, WP_000154162.1, WP_000571178.1, WP_000911019.1, WP_000908176.1, WP_000590850.1, WP_000763048.1, WP_000593436.1, WP_000773921.1, WP_000450297.1, WP_000204625.1, WP_000571218.1, WP_000569286.1, WP_000638456.1, WP_000079317.1, WP_001083499.1, WP_000948970.1, WP_000564316.1, WP_000727762.1, WP_001213908.1, WP_000721553.1, WP_000569120.1, WP_000398941.1, WP_000737193.1, WP_000186217.1, WP_001108126.1, WP_000815795.1, WP_000120104.1, WP_000531476.1, WP_000872390.1, WP_000433551.1, WP_000819690.1, WP_001246561.1, WP_000711870.1, WP_000989091.1, WP_000974906.1, WP_000754443.1, WP_000616842.1, WP_000876318.1, WP_001245577.1, WP_000625882.1, WP_001214661.1, WP_001081351.1, WP_001173165.1, WP_000651160.1, WP_000180991.1, WP_000589260.1, WP_000427770.1, WP_000786734.1, WP_001067049.1, WP_000140050.1, WP_001078309.1, WP_000983330.1, WP_000793009.1, WP_001186912.1, WP_000818914.1, WP_000432356.1, WP_001092411.1, WP_000402656.1, WP_000546584.1, WP_000706115.1, WP_000432907.1, WP_000683699.1, WP_000162661.1, WP_000034961.1, WP_000166888.1, WP_000960852.1, WP_000173902.1, WP_000049154.1, WP_000347061.1, WP_000402172.1, WP_001185692.1, WP_000395153.1, WP_000977737.1, WP_001118736.1, WP_000606768.1, WP_000692645.1, WP_000934151.1, WP_000514391.1, WP_001060842.1, WP_001185431.1, WP_000633068.1, WP_000473652.1, WP_000473675.1, WP_001227724.1, WP_000437472.1, WP_001012747.1, WP_000954261.1, WP_000050762.1, WP_001790232.1, WP_001791835.1, WP_000279374.1, WP_000747850.1, WP_000029211.1, WP_000800700.1, WP_000208736.1, WP_000894464.1, WP_000889252.1, WP_000737654.1, WP_001178619.1, WP_000590809.1, WP_001077602.1, WP_000273253.1, WP_000921968.1, WP_000448222.1, WP_000825929.1, WP_000479576.1, WP_000615461.1, WP_000159750.1